Organism: Saccharomyces cerevisiae S288C
Source: YMDB

Proteins:
Probable 1-acyl-sn-glycerol-3-phosphate acyltransferase (SLC1, YDL052C, P33333); Glycerol-3-phosphate O-acyltransferase 1 (GPT1, YBL011W, P32784); Glycerol-3-phosphate O-acyltransferase 2 (GPT2, YKR067W, P36148); Lysophospholipid acyltransferase (ALE1, YOR175C, Q08548); CDP-diacylglycerol--glycerol-3-phosphate 3-phosphatidyltransferase (PGS1, YCL004W, P25578); Phosphatidate cytidylyltransferase (CDS1, YBR029C, P38221); Cardiolipin synthase (CRD1, YDL142C, Q07560); Lipase 5 (TGL5, YOR081C, Q12043); Lipase 4 (TGL4, YKR089C, P36165); Phosphatidylglycerophosphatase GEP4, mitochondrial (GEP4, YHR100C, P38812); Taz1p (N1NWI7); Cld1p (N1P9W4); Mitochondrial distribution and morphology protein 35 (MDM35, YKL053C-A, O60200); Mitochondrial distribution and morphology protein 10 (MDM10, YAL010C, P18409); Maintenance of mitochondrial morphology protein 1 (MMM1, YLL006W, P41800); Mitochondrial distribution and morphology protein 34 (MDM34, YGL219C, P53083); Phosphatidate cytidylyltransferase, mitochondrial (TAM41, YGR046W, P53230); Protein UPS1, mitochondrial (UPS1, YLR193C, Q05776); Lysophosphatidic acid:oleoyl-CoA acyltransferase 1 (LOA1, YPR139C, Q06508); Mitochondrial distribution and morphology protein 12 (MDM12, YOL009C, Q92328)

Metabolites:
Coenzyme A; Glycerol 3-phosphate; Pyrophosphate; LPA(16:0/0:0); Cytidine triphosphate; Palmityl-CoA; Dihydroxyacetone phosphate; Cytidine monophosphate; NADPH; NADP; hexadec-2-enoyl-CoA; palmitoyl-CoA; hydron; water; phosphate; PA(16:0/16:1(9Z)); CL(12:0/14:1(9Z)/16:0/28:0); 1-MLCL(0:0/12:0/14:1(9Z)/16:0); 2-MLCL(12:0/14:1(9Z)/16:0/0:0); CDP-DG(12:0/14:1(9Z)); CDP-DG(16:0/28:0); PA(12:0/14:1(9Z)); PGP(16:0/16:0); PG(16:0/16:0); Glycerone phosphate

Reactions of these enzymes among the pathway's metabolites:
1. PA(12:0/14:1(9Z)) + Hydrogen Ion + Cytidine triphosphate => Pyrophosphate + CDP-DG(12:0/14:1(9Z)); enzyme: Phosphatidate cytidylyltransferase (CDS1), Phosphatidate cytidylyltransferase, mitochondrial (TAM41)
2. CDP-DG(12:0/14:1(9Z)) + Glycerol 3-phosphate => PGP(16:0/16:0) + Hydrogen Ion + Cytidine monophosphate; enzyme: CDP-diacylglycerol--glycerol-3-phosphate 3-phosphatidyltransferase (PGS1)
3. PGP(16:0/16:0) + water => phosphate + PG(16:0/16:0); enzyme: Phosphatidylglycerophosphatase GEP4, mitochondrial (GEP4)
4. PG(16:0/16:0) + CDP-DG(16:0/28:0) => Cytidine monophosphate + Hydrogen Ion + CL(12:0/14:1(9Z)/16:0/28:0); enzyme: Cardiolipin synthase (CRD1)
5. CL(12:0/14:1(9Z)/16:0/28:0) => 1-MLCL(0:0/12:0/14:1(9Z)/16:0); enzyme: Cld1p (N1P9W4)
6. 2-MLCL(12:0/14:1(9Z)/16:0/0:0) => CL(12:0/14:1(9Z)/16:0/28:0); enzyme: Taz1p (N1NWI7)

Pathway: Cardiolipin Biosynthesis CL(12:0/14:1(9Z)/16:0/28:0) (PW006654)